PlantCoreMetabolism v2.0.0 (cropsinsilico/tissue-specific-FBA-models), a genome-scale metabolic model of an organism or community that the file does not name: subsystems with one or two reactions (part 2 of 2)

1. PYRUVDEH-RXN:NIL, EC 1.2.1.-
   NAD + Pyruvate + CO-A -> CARBON-DIOXIDE + ACETYL-COA + NADH  (plastid)
2. PYRUVDEH-RXN:NIL, EC 1.2.1.-
   CO-A + Pyruvate + NAD -> ACETYL-COA + CARBON-DIOXIDE + NADH  (mitochondrion)
Subsystem: pyruvatefermentationtoacetateII

1. UGD-RXN:NIL, EC 1.1.1.22
   H2O + UDP_GLUCOSE + 2 NAD -> UDP-GLUCURONATE + 2 H+ + 2 NADH  (cytoplasm)
2. UDP-GLUCURONATE-DECARBOXYLASE-RXN:NIL, EC 4.1.1.35
   H+ + UDP-GLUCURONATE -> CARBON-DIOXIDE + UDP-D-XYLOSE  (cytoplasm)
Subsystem: UDP-D-xylosebiosynthesis

1. ORNITHINE-GLU-AMINOTRANSFERASE-RXN:Ornithine--oxo-acid aminotransferase, EC 2.6.1.13
   L-ORNITHINE + 2-KETOGLUTARATE <-> L-Glutamate + L GLUTAMATE GAMMA SEMIALDEHYDE  (mitochondrion)
Subsystem: citrullinebiosynthesis, prolinebiosynthesisIII, prolinebiosynthesisII(fromarginine), argininebiosynthesisIV, argininedegradationI(arginasepathway), argininedegradationVI(arginase2pathway)

1. GLYC3PDEHYDROGBIOSYN-RXN:Glycerol-3-phosphate dehydrogenase (NAD(P)+), EC 1.1.1.94
   H+ + DIHYDROXY-ACETONE-PHOSPHATE + NADH -> GLYCEROL-3P + NAD  (cytoplasm)
Subsystem: CDP-diacylglycerolbiosynthesisI, CDP-diacylglycerolbiosynthesisII

1. GLYC3PDEHYDROGBIOSYN-RXN:Glycerol-3-phosphate dehydrogenase (NAD(P)+), EC 1.1.1.94
   H+ + DIHYDROXY-ACETONE-PHOSPHATE + NADH -> GLYCEROL-3P + NAD  (cytoplasm)
2. RXN-1381:NIL, EC 2.3.1.15
   GLYCEROL-3P + Fatty-acid-ACP -> ACP + ACYL-SN-GLYCEROL-3P  (plastid)
Subsystem: CDP-diacylglycerolbiosynthesisI

1. 2.7.7.15-RXN_m
   0.34 H+ + 0.79 CTP + 0.21 CTP + PHOSPHORYL-CHOLINE <-> 0.55 PPi + 0.45 PPI + CDP-CHOLINE  (mitochondrion)
Subsystem: PCbiosynthesis

1. PYRROLINECARBREDUCT-RXN:Pyrroline-5-carboxylate reductase, EC 1.5.1.2
   NADH + H+ + L-DELTA1-PYRROLINE-5-CARBOXYLATE_c -> L-Proline + NAD  (cytoplasm)
2. PYRROLINECARBREDUCT-RXN:Pyrroline-5-carboxylate reductase, EC 1.5.1.2
   NADPH + H+ + L-DELTA1-PYRROLINE-5-CARBOXYLATE_c -> L-Proline + NADP  (cytoplasm)
Subsystem: prolinebiosynthesisI, prolinebiosynthesisIII, prolinebiosynthesisII(fromarginine), argininedegradationVI(arginase2pathway)

1. FORMATETHFLIG-RXN:Formate--tetrahydrofolate ligase, EC 6.3.4.3
   0.1 aATP [plastid] + Tetrahydrofolate [plastid] + 0.9 ATP [plastid] + Formate [plastid] + 0.4 H+ [plastid] -> 10-FORMYL-THF [plastid] + 0.2 aADP [plastid] + 0.7 Pi [cytoplasm] + 0.3 aPi [cytoplasm] + 0.8 ADP [plastid]
Subsystem: formylTHFbiosynthesisI, formylTHFbiosynthesisII, folatetransformations, purinedegradationIII(anaerobic), purinedegradationII(anaerobic), folatepolyglutamylationI, formaldehydeoxidationV(tetrahydrofolatepathway)

1. GLUC1PURIDYLTRANS-RXN:UTP--glucose-1-phosphate uridylyltransferase, EC 2.7.7.9
   0.5 UTP + GLC-1-P + 0.5 aUTP <-> 0.35 aPPI + 0.65 PPi + 0.15 H+ + UDP_GLUCOSE  (cytoplasm)
Subsystem: sucrosebiosynthesis, colanicacidbuildingblocksbiosynthesis, galactosedegradationII, UDP-galactosebiosynthesis(salvagepathwayfromgalactoseusingUDP-glucose), glycogenbiosynthesisII(fromUDP-D-Glucose), sucrosedegradationIII

1. GLUC1PURIDYLTRANS-RXN:UTP--glucose-1-phosphate uridylyltransferase, EC 2.7.7.9
   0.5 UTP + GLC-1-P + 0.5 aUTP <-> 0.35 aPPI + 0.65 PPi + 0.15 H+ + UDP_GLUCOSE  (cytoplasm)
Subsystem: glycogenbiosynthesisII(fromUDP-D-Glucose)

1. GLUC1PURIDYLTRANS-RXN:UTP--glucose-1-phosphate uridylyltransferase, EC 2.7.7.9
   0.5 UTP + GLC-1-P + 0.5 aUTP <-> 0.35 aPPI + 0.65 PPi + 0.15 H+ + UDP_GLUCOSE  (cytoplasm)
Subsystem: UDP-galactosebiosynthesis(salvagepathwayfromgalactoseusingUDP-glucose)

1. 2.7.7.14-RXN
   0.04 PHOSPHORYL-ETHANOLAMINE + 0.96 PHOSPHORYL-ETHANOLAMINE + 0.21 CTP + 0.79 CTP + 2.3 H+ -> 0.45 PPI + CDP-ETHANOLAMINE + 0.55 PPi  (mitochondrion)
Subsystem: PEbiosynthesis

1. HYDROXYMETHYLGLUTARYL-COA-LYASE-RXN:Hydroxymethylglutaryl-CoA lyase, EC 4.1.3.4
   3-HYDROXY-3-METHYL-GLUTARYL-COA -> 3-KETOBUTYRATE + ACETYL-COA  (mitochondrion)
Subsystem: leucinedegradationI, mevalonatedegradation

1. HYDROXYMETHYLGLUTARYL-COA-LYASE-RXN:Hydroxymethylglutaryl-CoA lyase, EC 4.1.3.4
   3-HYDROXY-3-METHYL-GLUTARYL-COA -> 3-KETOBUTYRATE + ACETYL-COA  (mitochondrion)
Subsystem: mevalonatedegradation

1. GLUTATHIONE-REDUCT-NADPH-RXN:Glutathione reductase (NADPH), EC 1.8.1.7
   0.09 OXIDIZED-GLUTATHIONE + NADPH + 1.09 H+ + 0.91 OXIDIZED-GLUTATHIONE -> NADP + 2 GSH  (mitochondrion)
2. GLUTATHIONE-REDUCT-NADPH-RXN:Glutathione reductase (NADPH), EC 1.8.1.7
   NADPH + 1.09 H+ + 0.09 OXIDIZED-GLUTATHIONE + 0.91 OXIDIZED-GLUTATHIONE -> NADP + 2 GSH  (plastid)
Subsystem: ascorbateglutathionecycle, glutathioneredoxreactionsI, glutathioneredoxreactionsII

1. GLUTATHIONE-REDUCT-NADPH-RXN:Glutathione reductase (NADPH), EC 1.8.1.7
   0.09 OXIDIZED-GLUTATHIONE + NADPH + 1.09 H+ + 0.91 OXIDIZED-GLUTATHIONE -> NADP + 2 GSH  (mitochondrion)
2. GLUTATHIONE-REDUCT-NADPH-RXN:Glutathione reductase (NADPH), EC 1.8.1.7
   NADPH + 1.09 H+ + 0.09 OXIDIZED-GLUTATHIONE + 0.91 OXIDIZED-GLUTATHIONE -> NADP + 2 GSH  (plastid)
Subsystem: glutathioneredoxreactionsII

1. PGLUCISOM-RXN:Glucose-6-phosphate isomerase, EC 5.3.1.9
   GLC-6-P <-> FRUCTOSE-6P  (cytoplasm)
2. PGLUCISOM-RXN:Glucose-6-phosphate isomerase, EC 5.3.1.9
   GLC-6-P <-> FRUCTOSE-6P  (plastid)
Subsystem: GDP-mannosebiosynthesisI, glycolysisI, gluconeogenesis, starchbiosynthesis, sucrosedegradationIII, sorbitolbiosynthesisI, GDP-mannosebiosynthesisII

1. PGLUCISOM-RXN:Glucose-6-phosphate isomerase, EC 5.3.1.9
   GLC-6-P <-> FRUCTOSE-6P  (cytoplasm)
2. PGLUCISOM-RXN:Glucose-6-phosphate isomerase, EC 5.3.1.9
   GLC-6-P <-> FRUCTOSE-6P  (plastid)
Subsystem: sorbitolbiosynthesisI

1. DIHYDROFOLATEREDUCT-RXN:Dihydrofolate reductase, EC 1.5.1.3
   H+ + Dihydrofolate + NADPH -> Tetrahydrofolate + NADP  (mitochondrion)
Subsystem: formylTHFbiosynthesisI, tetrahydrofolatebiosynthesisII, formylTHFbiosynthesisII, tetrahydrofolatebiosynthesisI

1. DIHYDROFOLATEREDUCT-RXN:Dihydrofolate reductase, EC 1.5.1.3
   H+ + Dihydrofolate + NADPH -> Tetrahydrofolate + NADP  (mitochondrion)
Subsystem: tetrahydrofolatebiosynthesisII

1. RXN-1381:NIL, EC 2.3.1.15
   GLYCEROL-3P + Fatty-acid-ACP -> ACP + ACYL-SN-GLYCEROL-3P  (plastid)
Subsystem: CDP-diacylglycerolbiosynthesisI, triacylglycerolbiosynthesis

1. RXN-1381:NIL, EC 2.3.1.15
   GLYCEROL-3P + Fatty-acid-ACP -> ACP + ACYL-SN-GLYCEROL-3P  (plastid)
2. PHOSPHATIDATE-PHOSPHATASE-RXN:Phosphatidate phosphatase, EC 3.1.3.4
   H2O + L-PHOSPHATIDATE -> 1,2-Diacyl-sn-glycerol + Pi  (plastid)
Subsystem: triacylglycerolbiosynthesis

1. THREONINE-ALDOLASE-RXN:Threonine aldolase, EC 4.1.2.5
   L-Threonine -> Glycine + Acetaldehyde  (cytoplasm)
Subsystem: glycinebiosynthesisIV

1. GAPOXNPHOSPHN-RXN:Glyceraldehyde 3-phosphate dehydrogenase (phosphorylating), EC 1.2.1.12
   Glyceraldehyde3-phosphate + 0.3 aPi + 0.7 Pi + NAD <-> 1.3 H+ + 1,3-Bisphospho-D-glycerate + NADH  (cytoplasm)
2. GAPOXNPHOSPHN-RXN:Glyceraldehyde 3-phosphate dehydrogenase (phosphorylating), EC 1.2.1.12
   NAD + Glyceraldehyde3-phosphate + Pi <-> 1,3-Bisphospho-D-glycerate + NADH + H+  (plastid)
Subsystem: glycolysisI, gluconeogenesis, glycolysisIV(plantcytosol), formaldehydeassimilationIII(dihydroxyacetonecycle)

1. RXN-5643:NIL, EC 2.1.1.103
   0.88 CPD-5441 + 0.12 CPD-5441 + S-ADENOSYLMETHIONINE -> 0.06 H+ + 0.94 PHOSPHORYL-CHOLINE + ADENOSYL-HOMO-CYS + 0.06 PHOSPHORYL-CHOLINE  (cytoplasm)
Subsystem: cholinebiosynthesisI, phosphatidylcholinebiosynthesisII

1. TRANSALDOL-RXN:Transaldolase, EC 2.2.1.2
   Glyceraldehyde3-phosphate + D-SEDOHEPTULOSE-7-P <-> ERYTHROSE-4P + FRUCTOSE-6P  (plastid)
Subsystem: pentosephosphatepathway(non-oxidativebranch), Rubiscoshunt, formaldehydeassimilationIII(dihydroxyacetonecycle)

1. HOMOSERKIN-RXN:Homoserine kinase, EC 2.7.1.39
   0.1 aATP + HOMO-SER + 0.9 ATP -> O-PHOSPHO-L-HOMOSERINE + 0.9 H+ + 0.2 aADP + 0.8 ADP  (plastid)
2. THRESYN-RXN:Threonine synthase, EC 4.2.3.1
   H2O + O-PHOSPHO-L-HOMOSERINE -> L-Threonine + Pi  (plastid)
Subsystem: threoninebiosynthesisfromhomoserine

1. GART-RXN:Phosphoribosylglycinamide formyltransferase, EC 2.1.2.2
   10-FORMYL-THF + 0.42 5-PHOSPHO-RIBOSYL-GLYCINEAMIDE + 0.58 5-PHOSPHO-RIBOSYL-GLYCINEAMIDE -> Tetrahydrofolate + 5-P-RIBOSYL-N-FORMYLGLYCINEAMIDE + 0.58 H+  (plastid)
Subsystem: 5-aminoimidazoleribonucleotidebiosynthesisII, tetrahydrofolatebiosynthesisI

1. FRUCTOKINASE-RXN:Fructokinase, EC 2.7.1.4
   0.65 ATP + 0.35 aATP + FRU -> 0.85 H+ + 0.5 ADP + FRUCTOSE-6P + 0.5 aADP  (cytoplasm)
Subsystem: sucrosedegradationIII, sucrosedegradationI

1. FRUCTOKINASE-RXN:Fructokinase, EC 2.7.1.4
   0.65 ATP + 0.35 aATP + FRU -> 0.85 H+ + 0.5 ADP + FRUCTOSE-6P + 0.5 aADP  (cytoplasm)
Subsystem: sucrosedegradationI

1. UGD-RXN:NIL, EC 1.1.1.22
   H2O + UDP_GLUCOSE + 2 NAD -> UDP-GLUCURONATE + 2 H+ + 2 NADH  (cytoplasm)
Subsystem: UDP-D-xylosebiosynthesis, colanicacidbuildingblocksbiosynthesis, galactosedegradationII

1. GLUTDECARBOX-RXN:Glutamate decarboxylase, EC 4.1.1.15
   H+ + L-Glutamate -> CARBON-DIOXIDE + 4-AMINO-BUTYRATE  (cytoplasm)
Subsystem: glutamatedegradationIV, glutamatedependentacidresistance

1. GLUTDECARBOX-RXN:Glutamate decarboxylase, EC 4.1.1.15
   H+ + L-Glutamate -> CARBON-DIOXIDE + 4-AMINO-BUTYRATE  (cytoplasm)
Subsystem: glutamatedependentacidresistance

1. CARBAMATE-KINASE-RXN:Carbamate kinase, EC 2.7.2.2
   0.1 aATP + NH3 + CARBON-DIOXIDE + 0.9 ATP <-> 0.2 aADP + CARBAMOYL-P + 0.8 ADP + 1.9 H+  (plastid)
2. ORNCARBAMTRANSFER-RXN:Ornithine carbamoyltransferase, EC 2.1.3.3
   L-ORNITHINE + CARBAMOYL-P <-> H+ + L-CITRULLINE + Pi  (plastid)
Subsystem: citrullinedegradation

1. GCVMULTI-RXN:NIL
   Glycine + NAD + Tetrahydrofolate -> CARBON-DIOXIDE + METHYLENE-THF + NADH + NH3  (mitochondrion)
Subsystem: formylTHFbiosynthesisI, formylTHFbiosynthesisII, folatetransformations, photorespiration

1. ASNSYNA-RXN:Aspartate--ammonia ligase, EC 6.3.1.1
   L-ASPARTATE + 0.35 aATP + 0.65 ATP + NH3 -> AMP + H+ + 0.35 aPPI + L-Asparagine + 0.65 PPi  (cytoplasm)
Subsystem: asparaginebiosynthesisII

1. GLUTAMATE-SYNTHASE-FERREDOXIN-RXN:Glutamate synthase (ferredoxin), EC 1.4.7.1
   2-KETOGLUTARATE + L-Glutamine + 2 Reduced_ferredoxins + 2 H+ -> 2 Oxidized_ferredoxins + 2 L-Glutamate  (plastid)
Subsystem: glutamatebiosynthesisV, ammoniaassimilationcycleII

1. GLUTAMATE-SYNTHASE-FERREDOXIN-RXN:Glutamate synthase (ferredoxin), EC 1.4.7.1
   2-KETOGLUTARATE + L-Glutamine + 2 Reduced_ferredoxins + 2 H+ -> 2 Oxidized_ferredoxins + 2 L-Glutamate  (plastid)
Subsystem: glutamatebiosynthesisV

1. GLUTSEMIALDEHYDROG-RXN, EC 1.2.1.41
   0.91 L-GLUTAMATE-5-P + NADPH + 0.09 aL-GLUTAMATE-5-P_c + 2.21 H+ -> 0.3 aPi + NADP + L-GLUTAMATE-GAMMA-SEMIALDEHYDE_c + 0.7 Pi  (cytoplasm)
Subsystem: prolinebiosynthesis

1. THIOREDOXIN-REDUCT-NADPH-RXN:Thioredoxin reductase (NADPH), EC 1.8.1.9
   Oxidized thioredoxin + NADPH + H+ -> NADP + Reduced thioredoxin  (plastid)
Subsystem: thioredoxinpathway

1. RXN-9104:NIL, EC 2.4.2.24
   UDP-D-XYLOSE -> 0.5 UDP + 0.5 aUDP + 0.5 H+ + XYLAN  (cytoplasm)
Subsystem: xylanbiosynthesis

1. GLUCOKIN-RXN:Glucokinase, EC 2.7.1.2
   beta-D-Glucose + 0.35 aATP + 0.65 ATP -> 0.5 ADP + 0.85 H+ + 0.5 aADP + GLC-6-P  (cytoplasm)
2. GLUCOKIN-RXN:Glucokinase, EC 2.7.1.2
   0.1 aATP + 0.9 ATP + beta-D-Glucose -> GLC-6-P + 0.2 aADP + 0.8 ADP + 0.9 H+  (plastid)
Subsystem: glycogendegradationI, trehalosedegradationII(trehalase), glycolysisIII, GDP-glucosebiosynthesis, trehalosedegradationV, glucoseandglucose-1-phosphatedegradation

1. GLUCOKIN-RXN:Glucokinase, EC 2.7.1.2
   beta-D-Glucose + 0.35 aATP + 0.65 ATP -> 0.5 ADP + 0.85 H+ + 0.5 aADP + GLC-6-P  (cytoplasm)
2. GLUCOKIN-RXN:Glucokinase, EC 2.7.1.2
   0.1 aATP + 0.9 ATP + beta-D-Glucose -> GLC-6-P + 0.2 aADP + 0.8 ADP + 0.9 H+  (plastid)
Subsystem: trehalosedegradationII(trehalase)

1. GLUCOKIN-RXN:Glucokinase, EC 2.7.1.2
   beta-D-Glucose + 0.35 aATP + 0.65 ATP -> 0.5 ADP + 0.85 H+ + 0.5 aADP + GLC-6-P  (cytoplasm)
2. GLUCOKIN-RXN:Glucokinase, EC 2.7.1.2
   0.1 aATP + 0.9 ATP + beta-D-Glucose -> GLC-6-P + 0.2 aADP + 0.8 ADP + 0.9 H+  (plastid)
Subsystem: glycolysisIII

1. GLUCOKIN-RXN:Glucokinase, EC 2.7.1.2
   beta-D-Glucose + 0.35 aATP + 0.65 ATP -> 0.5 ADP + 0.85 H+ + 0.5 aADP + GLC-6-P  (cytoplasm)
2. GLUCOKIN-RXN:Glucokinase, EC 2.7.1.2
   0.1 aATP + 0.9 ATP + beta-D-Glucose -> GLC-6-P + 0.2 aADP + 0.8 ADP + 0.9 H+  (plastid)
Subsystem: trehalosedegradationV

1. PRPPSYN-RXN:NIL, EC 2.7.6.1
   0.1 aATP + RIBOSE_5P + 0.9 ATP -> AMP + 0.2 aPRPP + 0.8 PRPP + 0.9 H+  (plastid)
Subsystem: PRPPbiosynthesisI

1. 1.5.1.20-RXN:Methylenetetrahydrofolate reductase (NADPH)
   NADH + H+ + METHYLENE-THF -> 5-METHYL-THF + NAD  (cytoplasm)
Subsystem: formylTHFbiosynthesisI, formylTHFbiosynthesisII, folatetransformations

1. RXN-5781:Diacylglycerol cholinephosphotransferase, EC 2.7.8.2
   1,2-Diacyl-sn-glycerol [endoplasmic reticulum] + CDP-CHOLINE [mitochondrion] -> H+ [mitochondrion] + PHOSPHATIDYL-CHOLINE [endoplasmic reticulum] + CMP [mitochondrion]
Subsystem: cholinebiosynthesisIII, phosphatidylcholinebiosynthesisI, phosphatidylcholinebiosynthesisII

1. RXN-5781:Diacylglycerol cholinephosphotransferase, EC 2.7.8.2
   1,2-Diacyl-sn-glycerol [endoplasmic reticulum] + CDP-CHOLINE [mitochondrion] -> H+ [mitochondrion] + PHOSPHATIDYL-CHOLINE [endoplasmic reticulum] + CMP [mitochondrion]
Subsystem: phosphatidylcholinebiosynthesisI

1. RXN-5781:Diacylglycerol cholinephosphotransferase, EC 2.7.8.2
   1,2-Diacyl-sn-glycerol [endoplasmic reticulum] + CDP-CHOLINE [mitochondrion] -> H+ [mitochondrion] + PHOSPHATIDYL-CHOLINE [endoplasmic reticulum] + CMP [mitochondrion]
Subsystem: cholinebiosynthesisIII

1. BRANCHED-CHAINAMINOTRANSFERLEU-RXN:Branched-chain amino acid aminotransferase, EC 2.6.1.42
   2-KETOGLUTARATE + L-Leucine <-> L-Glutamate + 2K-4CH3-PENTANOATE  (mitochondrion)
2. BRANCHED-CHAINAMINOTRANSFERLEU-RXN:Branched-chain amino acid aminotransferase, EC 2.6.1.42
   L-Leucine + 2-KETOGLUTARATE <-> 2K-4CH3-PENTANOATE + L-Glutamate  (plastid)
Subsystem: leucinedegradationI, leucinebiosynthesis, leucinedegradationIII

1. BRANCHED-CHAINAMINOTRANSFERLEU-RXN:Branched-chain amino acid aminotransferase, EC 2.6.1.42
   2-KETOGLUTARATE + L-Leucine <-> L-Glutamate + 2K-4CH3-PENTANOATE  (mitochondrion)
2. BRANCHED-CHAINAMINOTRANSFERLEU-RXN:Branched-chain amino acid aminotransferase, EC 2.6.1.42
   L-Leucine + 2-KETOGLUTARATE <-> 2K-4CH3-PENTANOATE + L-Glutamate  (plastid)
Subsystem: leucinedegradationIII

1. CHORISMATEMUT-RXN:Chorismate mutase, EC 5.4.99.5
   Chorismate -> Prephenate  (plastid)
Subsystem: phenylalaninebiosynthesisI, phenylalaninebiosynthesisII, tyrosinebiosynthesisI, tyrosinebiosynthesisII, tyrosinebiosynthesisIII

1. CHORISMATEMUT-RXN:Chorismate mutase, EC 5.4.99.5
   Chorismate -> Prephenate  (plastid)
Subsystem: phenylalaninebiosynthesisI

1. GLUTAMATE-SYNTHASE-NADH-RXN:NIL, EC 1.4.1.14
   2-KETOGLUTARATE + NADH + H+ + L-Glutamine -> NAD + 2 L-Glutamate  (plastid)
Subsystem: glutamatebiosynthesisIV, ammoniaassimilationcycleII

1. GLUTAMATE-SYNTHASE-NADH-RXN:NIL, EC 1.4.1.14
   2-KETOGLUTARATE + NADH + H+ + L-Glutamine -> NAD + 2 L-Glutamate  (plastid)
Subsystem: glutamatebiosynthesisIV

1. BRANCHED-CHAINAMINOTRANSFERVAL-RXN:Branched-chain amino acid aminotransferase, EC 2.6.1.42
   L-Valine + 2-KETOGLUTARATE <-> 2-KETO-ISOVALERATE + L-Glutamate  (mitochondrion)
2. BRANCHED-CHAINAMINOTRANSFERVAL-RXN:Branched-chain amino acid aminotransferase, EC 2.6.1.42
   2-KETOGLUTARATE + L-Valine <-> 2-KETO-ISOVALERATE + L-Glutamate  (plastid)
Subsystem: valinedegradationI, valinedegradationII, valinebiosynthesis

1. BRANCHED-CHAINAMINOTRANSFERVAL-RXN:Branched-chain amino acid aminotransferase, EC 2.6.1.42
   L-Valine + 2-KETOGLUTARATE <-> 2-KETO-ISOVALERATE + L-Glutamate  (mitochondrion)
2. BRANCHED-CHAINAMINOTRANSFERVAL-RXN:Branched-chain amino acid aminotransferase, EC 2.6.1.42
   2-KETOGLUTARATE + L-Valine <-> 2-KETO-ISOVALERATE + L-Glutamate  (plastid)
Subsystem: valinedegradationII

1. METHENYLTHFCYCLOHYDRO-RXN:Methenyltetrahydrofolate cyclohydrolase, EC 3.5.4.9
   5-10-METHENYL-THF + H2O -> 10-FORMYL-THF + H+  (cytoplasm)
Subsystem: formylTHFbiosynthesisI, formylTHFbiosynthesisII, folatetransformations, purinedegradationIII(anaerobic), purinedegradationII(anaerobic), tetrahydrofolatebiosynthesisI, formaldehydeoxidationV(tetrahydrofolatepathway)

1. TYROSINE-AMINOTRANSFERASE-RXN:Aromatic amino acid transferase, EC 2.6.1.57
   L-Glutamate + 0.18 P-HYDROXY-PHENYLPYRUVATE + 0.82 P-HYDROXY-PHENYLPYRUVATE <-> 2-KETOGLUTARATE + L-Tyrosine  (plastid)
Subsystem: tyrosinedegradationIII, tyrosinebiosynthesisI

1. TYROSINE-AMINOTRANSFERASE-RXN:Aromatic amino acid transferase, EC 2.6.1.57
   L-Glutamate + 0.18 P-HYDROXY-PHENYLPYRUVATE + 0.82 P-HYDROXY-PHENYLPYRUVATE <-> 2-KETOGLUTARATE + L-Tyrosine  (plastid)
Subsystem: tyrosinedegradationIII

1. HOMOSERKIN-RXN:Homoserine kinase, EC 2.7.1.39
   0.1 aATP + HOMO-SER + 0.9 ATP -> O-PHOSPHO-L-HOMOSERINE + 0.9 H+ + 0.2 aADP + 0.8 ADP  (plastid)
Subsystem: threoninebiosynthesisfromhomoserine, methioninebiosynthesisII

1. RXN1F-66:NIL, EC 2.5.1.62
   0.2 aPHYTYL-PYROPHOSPHATE_p + 0.8 PHYTYL-PYROPHOSPHATE + CHLOROPHYLLIDE-A <-> CHLOROPHYLL-A + 0.65 H+ + 0.55 PPi + 0.45 bPPI  (plastid)
Subsystem: chlorophyllcycle, chlorophyllless_thanigreater_thanaless_than/igreater_thanbiosynthesisI

1. RXN1F-66:NIL, EC 2.5.1.62
   0.2 aPHYTYL-PYROPHOSPHATE_p + 0.8 PHYTYL-PYROPHOSPHATE + CHLOROPHYLLIDE-A <-> CHLOROPHYLL-A + 0.65 H+ + 0.55 PPi + 0.45 bPPI  (plastid)
Subsystem: chlorophyllless thanigreater thanaless than/igreater thanbiosynthesisI

1. PEPCARBOX-RXN:Phosphoenolpyruvate carboxylase, EC 4.1.1.31
   H2CO3 + 0.3 H+ + PHOSPHO-ENOL-PYRUVATE -> 0.3 aPi + OXALACETIC_ACID + 0.7 Pi  (cytoplasm)
2. PEPCARBOX-RXN:Phosphoenolpyruvate carboxylase, EC 4.1.1.31
   H2CO3 + PHOSPHO-ENOL-PYRUVATE -> OXALACETIC_ACID + Pi  (plastid)
Subsystem: gluconeogenesis, C4photosyntheticcarbonassimilationcycle, TCAcyclevariationIV

1. ORNCARBAMTRANSFER-RXN:Ornithine carbamoyltransferase, EC 2.1.3.3
   L-ORNITHINE + CARBAMOYL-P <-> H+ + L-CITRULLINE + Pi  (plastid)
Subsystem: citrullinedegradation, ureacycle, citrullinebiosynthesis, prolinebiosynthesisII(fromarginine), argininebiosynthesisIV, argininebiosynthesisI, argininebiosynthesisII(acetylcycle)

1. SULFITE-OXIDASE-RXN:Sulfite oxidase, EC 1.8.3.1
   0.83 Sulfite + H2O + 0.17 aSO3 + OXYGEN-MOLECULE -> Sulfate + 0.17 H+ + HYDROGEN-PEROXIDE  (mitochondrion)
Subsystem: sulfiteoxidationIV

1. RIB5PISOM-RXN:Ribose 5-phosphate epimerase, EC 5.3.1.6
   RIBOSE_5P <-> RIBULOSE-5P  (plastid)
Subsystem: pentosephosphatepathway(non-oxidativebranch), Rubiscoshunt, formaldehydeassimilationIII(dihydroxyacetonecycle), Calvin-Benson-Basshamcycle

1. FERRIC-CHELATE-REDUCTASE-RXN:Ferric-chelate reductase, EC 1.16.1.7
   NADH + 2 FeIII -> H+ + 2 FeII + NAD  (cytoplasm)
Subsystem: Fe(III)-reductionandFe(II)transport

1. 6PFRUCTPHOS-RXN:NIL, EC 2.7.1.11
   0.35 aATP + FRUCTOSE-6P + 0.65 ATP -> 0.85 H+ + FRUCTOSE-16-DIPHOSPHATE + 0.5 ADP + 0.5 aADP  (cytoplasm)
2. 6PFRUCTPHOS-RXN:NIL, EC 2.7.1.11
   0.1 aATP + FRUCTOSE-6P + 0.9 ATP -> 0.9 H+ + FRUCTOSE-16-DIPHOSPHATE + 0.8 ADP + 0.2 aADP  (plastid)
Subsystem: glycolysisI, glycolysisIV(plantcytosol)

1. RXN66-3:NIL, EC 1.2.1.3
   H2O + Acetaldehyde + NAD -> 2 H+ + NADH + Acetate  (cytoplasm)
2. RXN66-3:NIL, EC 1.2.1.3
   Acetaldehyde + NAD + H2O -> Acetate + NADH + 2 H+  (mitochondrion)
Subsystem: oxidativeethanoldegradationIII, oxidativeethanoldegradationI

1. ACETATE--COA-LIGASE-RXN:acetate--CoA ligase, EC 6.2.1.1
   0.1 aATP + Acetate + 0.9 ATP + CO-A -> ACETYL-COA + AMP + 0.45 bPPI + 0.55 PPi + 0.55 H+  (plastid)
2. ACETATE--COA-LIGASE-RXN:acetate--CoA ligase, EC 6.2.1.1
   CO-A + 0.35 aATP + 0.65 ATP + Acetate -> 0.65 PPi + 0.35 aPPI + ACETYL-COA + AMP  (peroxisome)
Subsystem: oxidativeethanoldegradationIII, oxidativeethanoldegradationI, acetateconversiontoacetyl-CoA

1. ACETATE--COA-LIGASE-RXN:acetate--CoA ligase, EC 6.2.1.1
   0.1 aATP + Acetate + 0.9 ATP + CO-A -> ACETYL-COA + AMP + 0.45 bPPI + 0.55 PPi + 0.55 H+  (plastid)
2. ACETATE--COA-LIGASE-RXN:acetate--CoA ligase, EC 6.2.1.1
   CO-A + 0.35 aATP + 0.65 ATP + Acetate -> 0.65 PPi + 0.35 aPPI + ACETYL-COA + AMP  (peroxisome)
Subsystem: acetateconversiontoacetyl-CoA

1. ETHANOLAMINEPHOSPHOTRANSFERASE-RXN:Ethanolaminephosphotransferase, EC 2.7.8.1
   CDP-ETHANOLAMINE [mitochondrion] + 1,2-Diacyl-sn-glycerol [endoplasmic reticulum] -> L-1-PHOSPHATIDYL-ETHANOLAMINE [endoplasmic reticulum] + 3 H+ [cytoplasm] + CMP [mitochondrion]
2. ETHANOLAMINE-KINASE-RXN:Ethanolamine kinase, EC 2.7.1.82
   0.35 aATP + ETHANOL-AMINE + 0.65 ATP -> 0.72 H+ + 0.87 PHOSPHORYL-ETHANOLAMINE + 0.5 ADP + 0.5 aADP + 0.13 PHOSPHORYL-ETHANOLAMINE  (cytoplasm)
Subsystem: phosphatidylethanolaminebiosynthesisII

1. THYMIDYLATESYN-RXN:Thymidylate synthase, EC 2.1.1.45
   METHYLENE-THF + dUMP -> dTMP + Dihydrofolate  (mitochondrion)
Subsystem: formylTHFbiosynthesisI, formylTHFbiosynthesisII

1. ATP-CITRATE-PRO-S--LYASE-RXN:ATP-citrate (pro-S-)-lyase, EC 2.3.3.8
   0.65 ATP + 0.35 aATP + 0.45 H+ + Citrate + CO-A -> ACETYL-COA + 0.3 aPi + 0.5 ADP + 0.7 Pi + OXALACETIC_ACID + 0.5 aADP  (cytoplasm)
Subsystem: acetyl-CoAbiosynthesis(fromcitrate)

1. AMP-DEAMINASE-RXN:NIL, EC 3.5.4.6
   H2O + 0.7 H+ + AMP -> 0.3 IMP + NH3 + 0.7 aIMP  (cytoplasm)
Subsystem: purinedegradationI(aerobic), salvagepathwaysofpurinenucleosidesII(plant)

1. RXN-15130:Cystathionine γ-lyase, EC 4.4.1.1
   L-CYSTATHIONINE + H2O -> NH3 + L-Cysteine + 2-OXOBUTANOATE  (plastid)
2. CYSTATHIONINE-BETA-LYASE-RXN:Cystathionine β-lyase, EC 4.4.1.8
   H2O + L-CYSTATHIONINE -> NH3 + HOMO-CYS + Pyruvate  (plastid)
Subsystem: homocysteineandcysteineinterconversion

1. GLUTKIN-RXN:Glutamate 5-kinase, EC 2.7.2.11
   L-Glutamate + 0.35 aATP + 0.65 ATP -> 0.91 L-GLUTAMATE-5-P + 0.5 ADP + 0.76 H+ + 0.09 aL-GLUTAMATE-5-P_c + 0.5 aADP  (cytoplasm)
Subsystem: prolinebiosynthesisI, citrullinebiosynthesis

1. TYROSINE-AMINOTRANSFERASE-RXN:Tyrosine aminotransferase, EC 2.6.1.5
   L-Tyrosine + 2-KETOGLUTARATE <-> 0.47 P-HYDROXY-PHENYLPYRUVATE + 0.53 H+ + L-Glutamate + 0.53 P-HYDROXY-PHENYLPYRUVATE  (cytoplasm)
Subsystem: 4-hydroxyphenylpyruvatebiosynthesis, tyrosinedegradationI

1. TYROSINE-AMINOTRANSFERASE-RXN:Tyrosine aminotransferase, EC 2.6.1.5
   L-Tyrosine + 2-KETOGLUTARATE <-> 0.47 P-HYDROXY-PHENYLPYRUVATE + 0.53 H+ + L-Glutamate + 0.53 P-HYDROXY-PHENYLPYRUVATE  (cytoplasm)
Subsystem: 4-hydroxyphenylpyruvatebiosynthesis

1. MYO-INOSITOL-1-PHOSPHATE-SYNTHASE-RXN:myo-inositol-1-phosphate synthase, EC 5.5.1.4
   GLC-6-P -> 1-L-MYO-INOSITOL-1-P  (cytoplasm)
Subsystem: less_thanigreater_thanmyoless_than/igreater_than-inositolbiosynthesis, lipid-independentphytatebiosynthesis

1. MYO-INOSITOL-1-PHOSPHATE-SYNTHASE-RXN:myo-inositol-1-phosphate synthase, EC 5.5.1.4
   GLC-6-P -> 1-L-MYO-INOSITOL-1-P  (cytoplasm)
Subsystem: lipid-independentphytatebiosynthesis

1. SUCROSE-SYNTHASE-RXN:Sucrose synthase, EC 2.4.1.13
   0.5 aUDP + Sucrose + 0.5 UDP -> UDP_GLUCOSE + FRU + 0.5 H+  (cytoplasm)
Subsystem: galactosedegradationII, sucrosedegradationIII

1. ETHANOLAMINE-KINASE-RXN:Ethanolamine kinase, EC 2.7.1.82
   0.35 aATP + ETHANOL-AMINE + 0.65 ATP -> 0.72 H+ + 0.87 PHOSPHORYL-ETHANOLAMINE + 0.5 ADP + 0.5 aADP + 0.13 PHOSPHORYL-ETHANOLAMINE  (cytoplasm)
Subsystem: phosphatidylethanolaminebiosynthesisII, cholinebiosynthesisI

1. SPONTPRO-RXN:NIL
   L GLUTAMATE GAMMA SEMIALDEHYDE <-> H+ + H2O + L-DELTA-PYRROLINE_5-CARBOXYLATE  (mitochondrion)
2. SPONTPRO-RXN:NIL
   L-GLUTAMATE-GAMMA-SEMIALDEHYDE_c <-> L-DELTA1-PYRROLINE-5-CARBOXYLATE_c + H2O  (cytoplasm)
Subsystem: prolinebiosynthesisI, citrullinebiosynthesis, prolinebiosynthesisIII, prolinebiosynthesisII(fromarginine), argininedegradationI(arginasepathway), argininedegradationVI(arginase2pathway)

1. CYSTATHIONINE-BETA-LYASE-RXN:Cystathionine β-lyase, EC 4.4.1.8
   H2O + L-CYSTATHIONINE -> NH3 + HOMO-CYS + Pyruvate  (plastid)
Subsystem: methioninebiosynthesisI, methioninebiosynthesisII, homocysteineandcysteineinterconversion

1. METHYLENETHFDEHYDROG-NADP-RXN:Methylenetetrahydrofolate dehydrogenase (NADP+), EC 1.5.1.5
   NADP + METHYLENE-THF -> 5-10-METHENYL-THF + NADPH  (cytoplasm)
Subsystem: formylTHFbiosynthesisI, formylTHFbiosynthesisII, folatetransformations, purinedegradationII(anaerobic), formaldehydeoxidationV(tetrahydrofolatepathway)

1. DIACYLGLYCEROL-O-ACYLTRANSFERASE-RXN:diacylglycerol acyltransferase, EC 2.3.1.20
   Long-Chain-Acyl-CoAs + 1,2-Diacyl-sn-glycerol -> CO-A + Triacylglycerols + 4 H+  (plastid)
Subsystem: Triacylglycerolbiosynthesis

1. 2.3.1.23-RXN:Lysophosphatidylcholine acyltransferase
   Long-Chain-Acyl-CoAs [plastid] + 2-Lysophosphatidylcholines [endoplasmic reticulum] <-> PHOSPHATIDYL-CHOLINE [endoplasmic reticulum] + CO-A [plastid] + 4 H+ [plastid]
2. PHOSPHOLIPASE-A2-RXN:Phospholipase, EC 3.1.1.4
   H2O [cytoplasm] + PHOSPHATIDYL-CHOLINE [endoplasmic reticulum] -> Fatty-Acids [cytoplasm] + H+ [cytoplasm] + 2-Lysophosphatidylcholines [endoplasmic reticulum]
Subsystem: Lysophosphatidylcholinebiosynthesis

1. UDPGLUCEPIM-RXN:UDP-glucose 4-epimerase, EC 5.1.3.2
   UDP_GLUCOSE <-> CPD-14553  (cytoplasm)
2. 2.4.1.46-RXN:UDP-galactose:DAG galactosyltransferase
   CPD-14553 [cytoplasm] + 0.5 H+ [cytoplasm] + 1,2-Diacyl-sn-glycerol [plastid] -> D-Galactosyl-12-diacyl-glycerols [plastid] + 0.5 aUDP [cytoplasm] + 0.5 UDP [cytoplasm]
Subsystem: monogalactosyldiacylglycerolbiosynthesis

1. RXN-1225:digalactosyldiacylglycerol synthase, EC 2.4.1.241
   D-Galactosyl-12-diacyl-glycerols [plastid] + 0.5 H+ [cytoplasm] + CPD-14553 [cytoplasm] -> 0.5 aUDP [cytoplasm] + 0.5 UDP [cytoplasm] + Galactosyl-galactosyl-diacyl-glycerols [plastid]
Subsystem: digalactosyldiacylglycerolbiosynthesis

1. Lysophosphatidylglycerol biosynthesis, EC 3.1.1.4
   H2O [cytoplasm] + L-1-PHOSPHATIDYL-GLYCEROL-P [plastid] -> Lysophosphatidylglycerols [endoplasmic reticulum] + H+ [cytoplasm] + Fatty-Acids [cytoplasm]
Subsystem: Lysophosphatidylglycerolbiosynthesis

1. 2.7.8.11-RXN:phosphatidylinositol synthase
   CDPDIACYLGLYCEROL [plastid] + MYO-INOSITOL [cytoplasm] -> CMP [plastid] + H+ [cytoplasm] + L-1-phosphatidyl-inositols [endoplasmic reticulum]
Subsystem: Phosphatidylinositolbiosynthesis